# De Novo Triacylglycerol Biosynthesis TG(21:0/8:0/15:0) (SMP0158355, PW160024)

Organism: Bos taurus
Category: Metabolite Pathway / Metabolic
Propagated by homology from SMP0026391

## Summary
A triglyceride (TG, triacylglycerol, TAG, or triacylglyceride) is an ester derived from glycerol and three fatty acids. Triglycerides are the main constituents of body fat in humans and other animals, as well as vegetable fat. They are also present in the blood to enable the bidirectional transference of adipose fat and blood glucose from the liver, and are a major component of human skin oils. (Wikipedia) De novo biosynthesis of triglycerides is also known as the phosphatidic acid pathway, and it is mainly associated with the liver and adipose tissue. All membrane-localized enzymes are coloured dark green in the image. First, dihydroxyacetone phosphate (or glycerone phosphate) from glycolysis is used by the cytosolic enzyme glycerol-3-phosphate dehydrogenase [NAD(+)] to synthesize sn-glycerol 3-phosphate. Second, the mitochondrial outer membrane enzyme glycerol-3-phosphate acyltransferase esterifies an acyl-group to the sn-1 position of sn-glycerol 3-phosphate to form 1-acyl-sn-glycerol 3-phosphate (lysophosphatidic acid or LPA). The next three steps are localized to the endoplasmic reticulum membrane. The enzyme 1-acyl-sn-glycerol-3-phosphate acyltransferase converts LPA into phosphatidic acid (1,2-diacyl-sn-glycerol 3-phosphate) by esterifying an acyl-group to the sn-2 position of the glycerol backbone. Next, magnesium-dependent phosphatidate phosphatase catalyzes the conversion of phosphatidic acid into diacylglycerol. Last, the enzyme diacylglycerol O-acyltransferase synthesizes triacylglycerol from diacylglycerol and a fatty acyl-CoA.

## Proteins
Glycerol-3-phosphate dehydrogenase [NAD(+)], cytoplasmic (GPD1, Q5EA88)

## Metabolites
Coenzyme A; DG(21:0/8:0/0:0); Dihydroxyacetone phosphate; Glycerol 3-phosphate; Heneicosanoyl-CoA; Hydrogen Ion; LysoPA(21:0/0:0); NAD; NADH; Octanoyl-CoA; PA(21:0/8:0); Pentadecanoyl-CoA; Phosphate; TG(21:0/8:0/15:0); Water

## Reactions among these elements
1. Dihydroxyacetone phosphate + NADH => Glycerol 3-phosphate + NAD; catalyst: Glycerol-3-phosphate dehydrogenase [NAD(+)], cytoplasmic (GPD1)
2. Heneicosanoyl-CoA + Glycerol 3-phosphate => Coenzyme A + LysoPA(21:0/0:0); catalyst: Glycerol-3-phosphate acyltransferase (GNPAT)
3. LysoPA(21:0/0:0) + Octanoyl-CoA => Coenzyme A + PA(21:0/8:0); catalyst: 1-Acyl-sn-glycerol-3-phosphate acyltransferase (AGPAT1)
4. PA(21:0/8:0) + Water => DG(21:0/8:0/0:0) + Phosphate; catalyst: Phosphatidate phosphatase
5. DG(21:0/8:0/0:0) + Pentadecanoyl-CoA => TG(21:0/8:0/15:0) + Coenzyme A; catalyst: Diacylglycerol O-acyltransferase

## References
PMID 16305752, PMID 16276094, PMID 11860120, PMID 19393038, PMID 11827942, PMID 12077321